One subsystem of Path2Models BMID000000141360, a genome-scale metabolic model of Flavobacterium columnare (strain ATCC 49512 / CIP 103533 / TG 44/87): 2 reactions.
The model assigns no subsystems; reactions are grouped by the KEGG pathway of their KEGG reaction, so a group may be only a fragment of its pathway. Arrows are two-way because the pipeline did not curate directions.

1. geranyl-diphosphate diphosphate-lyase [(3S)-linalool-forming], EC 4.2.3.-, 4.2.3.25
   Geranyl diphosphate + H2O <=> diphosphate(3-) + (S)-linalool  (intracellular)

2. geranyl-diphosphate diphosphate-lyase [(3R)-linalool-forming], EC 4.2.3.26
   Geranyl diphosphate + H2O <=> diphosphate(3-) + (R)-linalool  (intracellular)

Subsystem: Monoterpenoid biosynthesis